Glyoxylate and dicarboxylate metabolism - Salmonella enterica subsp. enterica serovar Enteritidis EC20090135
KEGG pathway sena00630
Organism: Salmonella enterica subsp. enterica serovar Enteritidis EC20090135 (Prokaryotes > Bacteria > Enterobacteria > Salmonella)
The steps and any description are KEGG's general ones. This genome's genes are matched to them by orthology.
Class: Metabolism > Carbohydrate metabolism

Glyoxylate cycle (module M00012, complete in this genome):
1) Acetyl-CoA + Oxaloacetate <=> Citrate. Citrate + CoA <=> Acetyl-CoA + H2O + Oxaloacetate (R00351, EC 2.3.3.1, 2.3.3.5). Catalysed by citrate synthase: gltA (AU38_03510); 2-methylcitrate synthase: AU38_01780.
2) Citrate <=> cis-Aconitate. Citrate <=> cis-Aconitate + H2O (R01325, EC 4.2.1.3). Catalysed by aconitate hydratase 2 / 2-methylisocitrate dehydratase: AU38_00805; aconitate hydratase A / 2-methylisocitrate dehydratase: AU38_06805.
3) cis-Aconitate <=> Isocitrate. Isocitrate <=> cis-Aconitate + H2O (R01900, EC 4.2.1.3). Catalysed by aconitate hydratase 2 / 2-methylisocitrate dehydratase: AU38_00805; aconitate hydratase A / 2-methylisocitrate dehydratase: AU38_06805.
4) Isocitrate => Glyoxylate. Isocitrate <=> Succinate + Glyoxylate (R00479, EC 4.1.3.1). Catalysed by isocitrate/methylisocitrate lyase: AU38_20540.
5) Acetyl-CoA + Glyoxylate <=> (S)-Malate. (S)-Malate + CoA <=> Acetyl-CoA + H2O + Glyoxylate (R00472, EC 2.3.3.9). Catalysed by malate synthase: AU38_20535.
6) (S)-Malate <=> Oxaloacetate. (S)-Malate + NAD+ <=> Oxaloacetate + NADH + H+ (R00342, EC 1.1.1.37). Catalysed by malate dehydrogenase: AU38_16265.

Further reactions:
- Acetyl-CoA => Acetoacetyl-CoA. 2 Acetyl-CoA <=> CoA + Acetoacetyl-CoA (R00238, EC 2.3.1.9). Catalysed by acetyl-CoA C-acetyltransferase: AU38_14540.
- 2-Phosphoglycolate => Glycolate. 2-Phosphoglycolate + H2O <=> Glycolate + Orthophosphate (R01334, EC 3.1.3.18). Catalysed by phosphoglycolate phosphatase: AU38_16880.
- Hydrogen peroxide => Oxygen. 2 Hydrogen peroxide <=> Oxygen + 2 H2O (R00009, EC 1.11.1.6). Catalysed by catalase: katE (AU38_08930).
- Glycine => L-Serine. 5,10-Methylenetetrahydrofolate + Glycine + H2O <=> Tetrahydrofolate + L-Serine (R00945, EC 2.1.2.1). Catalysed by glycine hydroxymethyltransferase: AU38_12845, glyA (AU38_20140).
- Hydroxypyruvate => D-Glycerate. D-Glycerate + NAD+ <=> Hydroxypyruvate + NADH + H+ (R01388, EC 1.1.1.81). Catalysed by glyoxylate/hydroxypyruvate/2-ketogluconate reductase: AU38_17715; glyoxylate/hydroxypyruvate reductase: ghrA (AU38_09890).
- Hydroxypyruvate => D-Glycerate. D-Glycerate + NADP+ <=> Hydroxypyruvate + NADPH + H+ (R01392, EC 1.1.1.79, 1.1.1.81). Catalysed by glyoxylate/hydroxypyruvate/2-ketogluconate reductase: AU38_17715; glyoxylate/hydroxypyruvate reductase: ghrA.
- Glycine => Ammonia. Glycine + Tetrahydrofolate + NAD+ <=> 5,10-Methylenetetrahydrofolate + Ammonia + CO2 + NADH + H+ (R01221, EC 1.4.1.27). Catalysed by glycine cleavage system P protein (glycine dehydrogenase): AU38_14720; dihydrolipoyl dehydrogenase: AU38_00780; glycine cleavage system T protein (aminomethyltransferase): gcvT (AU38_14730); glycine cleavage system H protein: AU38_14725.
- Glyoxylate => 2-Hydroxy-3-oxopropanoate. 2 Glyoxylate <=> 2-Hydroxy-3-oxopropanoate + CO2 (R00013, EC 4.1.1.47). Catalysed by tartronate-semialdehyde synthase: AU38_02545.
- Formate <=> CO2. Formate + NAD+ <=> H+ + CO2 + NADH (R00519, EC 1.17.1.9). Catalysed by formate dehydrogenase major subunit: AU38_19770, AU38_19775; formate dehydrogenase iron-sulfur subunit: AU38_19765; formate dehydrogenase subunit gamma: AU38_19760.
- Glycolate <=> Glyoxylate. Glycolate + NADP+ <=> Glyoxylate + NADPH + H+ (R00465, EC 1.1.1.79). Catalysed by glyoxylate/hydroxypyruvate/2-ketogluconate reductase: AU38_17715; glyoxylate/hydroxypyruvate reductase: ghrA.
- L-Glutamate => L-Glutamine. ATP + L-Glutamate + Ammonia <=> ADP + Orthophosphate + L-Glutamine (R00253, EC 6.3.1.2). Catalysed by glutamine synthetase: glnA (AU38_19620).
- Hydroxypyruvate <=> 2-Hydroxy-3-oxopropanoate (R01394, EC 5.3.1.22). Catalysed by hydroxypyruvate isomerase: AU38_02550.
- D-Glycerate <=> 2-Hydroxy-3-oxopropanoate. D-Glycerate + NAD+ <=> 2-Hydroxy-3-oxopropanoate + NADH + H+ (R01745, EC 1.1.1.60). Catalysed by 2-hydroxy-3-oxopropionate reductase: AU38_02555, garR (AU38_15725).
- D-Glycerate <=> 2-Hydroxy-3-oxopropanoate. D-Glycerate + NADP+ <=> 2-Hydroxy-3-oxopropanoate + NADPH + H+ (R01747, EC 1.1.1.60). Catalysed by 2-hydroxy-3-oxopropionate reductase: AU38_02555, garR.
- D-Glycerate => 2-Phospho-D-glycerate. D-Glycerate + ATP <=> 2-Phospho-D-glycerate + ADP (R08572, EC 2.7.1.165). Catalysed by glycerate 2-kinase: AU38_02580, AU38_12535, AU38_14240, AU38_15720.
- Acetate => Acetyl-CoA. ATP + Acetate + CoA <=> AMP + Diphosphate + Acetyl-CoA (R00235, EC 6.2.1.1). Catalysed by acetyl-CoA synthetase: AU38_20905.
- (R,R)-Tartaric acid <=> Oxaloacetate. (R,R)-Tartaric acid <=> Oxaloacetate + H2O (R00339, EC 4.2.1.32). Catalysed by L(+)-tartrate dehydratase alpha subunit: AU38_16245; L(+)-tartrate dehydratase beta subunit: AU38_16240.
- 4-Hydroxy-2-oxoglutarate <=> Pyruvate + Glyoxylate (R00470, EC 4.1.3.42). Catalysed by 2-dehydro-3-deoxyphosphogluconate aldolase / (4S)-4-hydroxy-2-oxoglutarate aldolase: AU38_05790.
- N-Formylderivatives => Formate. 10-Formyltetrahydrofolate + H2O <=> Formate + Tetrahydrofolate (R00944, EC 3.5.1.10). Catalysed by formyltetrahydrofolate deformylase: AU38_06585.
- Ethylene glycol <=> Glycolaldehyde. Ethylene glycol + NAD+ <=> Glycolaldehyde + NADH + H+ (R01781, EC 1.1.1.77). Catalysed by lactaldehyde reductase: AU38_14305.

Modules complete in this genome:
- Glyoxylate cycle (M00012)
- Glycine cleavage system (M00621)
